One subsystem of Arnold2014_fum2_Cntl_Loopless (HAHerrmann/FluxSamplingCol0Fum2), a genome-scale metabolic model of Arabidopsis thaliana: 4 reactions.

1. Amino acid composition
   Glutamate + Aspartate + Arginine + Asparagine + Threonine + Glycine + Methionine + Tryptophan + Phenylalanine + Cysteine + Proline + Histidine + Isoleucine + Serine + Lysine + Glutamine + Valine + Leucine + Alanine + Tyrosine →  (cytosol) Closed in the default model.

2. Carbon limiting biomass
   363.883 Cellulose, 2 repeat units [cytosol] + 0.49638 Cytidine triphosphate [cytosol] + 0.61307 Uridine triphosphate [cytosol] + 5.53164 Urea [mitochondrion] + 14.7742 Fructose [cytosol] + 27.9121 Cysteine [cytosol] + 45.3982 Sucrose [cytosol] + 80.5717 Isoleucine [cytosol] + 142.422 Leucine [cytosol] + 0.31189 Shikimate [chloroplast] + 0.15305 GABA, 4-Aminobutyrate [cytosol] + 59.6508 Phenylalanine [cytosol] + 207.461 Alanine [cytosol] + 14.6073 Ornithine [chloroplast] + 90.6841 Aspartate [cytosol] + 245.77 Glycine [cytosol] + 227.347 Starch, X+2 glucose units [chloroplast] + 0.40478 Guanosine triphosphate [cytosol] + 132.782 Serine [cytosol] + 125.429 Threonine [cytosol] + 1.30199 Succinate [mitochondrion] + 2.27742 Maltose [cytosol] + 0.40366 2-Deoxycytidine 5-triphosphate [cytosol] + 30.3798 Methionine [cytosol] + 0.37141 2-Deoxyguanosine 5-triphosphate [cytosol] + 131.213 Valine [cytosol] + 96.8832 Proline [cytosol] + 77.5839 Fumarate [mitochondrion] + 45.7267 Glutamine [cytosol] + 33.8494 Glucose [cytosol] + 38.112 Malate [mitochondrion] + 61.8204 Asparagine [cytosol] + 103.376 Glutamate [cytosol] + 64.1977 Arginine [cytosol] + 0.69281 2-Deoxythymidine 5-triphosphate [cytosol] + 92.8976 Lysine [cytosol] + 42.3346 Tyrosine [cytosol] + 1.15818 Trehalose [cytosol] + 0.68091 2-Deoxyadenosine 5-triphosphate [cytosol] + 15.0859 Tryptophan [cytosol] + 29.8197 Histidine [cytosol] + 0.58559 ATP [cytosol] + 779.97 Malonyl-acyl-carrier-protein [chloroplast] → 2673.89 H+, proton [chloroplast] + 779.97 Acyl-carrier protein [chloroplast] Closed in the default model.

3. Nitrogen limiting biomass
   363.883 Cellulose, 2 repeat units [cytosol] + 0.52628 Cytidine triphosphate [cytosol] + 0.65 Uridine triphosphate [cytosol] + 10.3653 Urea [mitochondrion] + 10.6691 Fructose [cytosol] + 47.3624 Cysteine [cytosol] + 87.0151 Sucrose [cytosol] + 136.842 Isoleucine [cytosol] + 241.743 Leucine [cytosol] + 0.19059 Shikimate [chloroplast] + 0.58323 GABA, 4-Aminobutyrate [cytosol] + 101.656 Phenylalanine [cytosol] + 351.016 Alanine [cytosol] + 9.64682 Ornithine [chloroplast] + 154.489 Aspartate [cytosol] + 415.158 Glycine [cytosol] + 335.543 Starch, X+2 glucose units [chloroplast] + 0.42916 Guanosine triphosphate [cytosol] + 224.023 Serine [cytosol] + 204.616 Threonine [cytosol] + 1.62992 Succinate [mitochondrion] + 5.37965 Maltose [cytosol] + 0.42798 2-Deoxycytidine 5-triphosphate [cytosol] + 51.8182 Methionine [cytosol] + 0.39378 2-Deoxyguanosine 5-triphosphate [cytosol] + 222.618 Valine [cytosol] + 164.003 Proline [cytosol] + 11.5874 Fumarate [mitochondrion] + 84.1204 Glutamine [cytosol] + 23.5392 Glucose [cytosol] + 10.8986 Malate [mitochondrion] + 110.85 Asparagine [cytosol] + 176.895 Glutamate [cytosol] + 142.535 Arginine [cytosol] + 0.73455 2-Deoxythymidine 5-triphosphate [cytosol] + 159.107 Lysine [cytosol] + 71.7365 Tyrosine [cytosol] + 2.82436 Trehalose [cytosol] + 0.72193 2-Deoxyadenosine 5-triphosphate [cytosol] + 26.6481 Tryptophan [cytosol] + 50.5994 Histidine [cytosol] + 0.62086 ATP [cytosol] + 826.957 Malonyl-acyl-carrier-protein [chloroplast] → 5581.92 H+, proton [chloroplast] + 826.957 Acyl-carrier protein [chloroplast] Closed in the default model.

4. Light limiting biomass
   363.883 Cellulose, 2 repeat units [cytosol] + 0.49638 Cytidine triphosphate [cytosol] + 0.61307 Uridine triphosphate [cytosol] + 2.84043 Urea [mitochondrion] + 12.0349 Fructose [cytosol] + 31.1176 Cysteine [cytosol] + 30.6684 Sucrose [cytosol] + 89.8269 Isoleucine [cytosol] + 158.771 Leucine [cytosol] + 0.37924 Shikimate [chloroplast] + 0.09401 GABA, 4-Aminobutyrate [cytosol] + 66.6617 Phenylalanine [cytosol] + 230.671 Alanine [cytosol] + 1.58654 Ornithine [chloroplast] + 101.038 Aspartate [cytosol] + 273.483 Glycine [cytosol] + 294.862 Starch, X+2 glucose units [chloroplast] + 0.40478 Guanosine triphosphate [cytosol] + 147.499 Serine [cytosol] + 136.683 Threonine [cytosol] + 0.98709 Succinate [mitochondrion] + 2.60958 Maltose [cytosol] + 0.40366 2-Deoxycytidine 5-triphosphate [cytosol] + 33.615 Methionine [cytosol] + 0.37141 2-Deoxyguanosine 5-triphosphate [cytosol] + 146.269 Valine [cytosol] + 108.037 Proline [cytosol] + 67.2073 Fumarate [mitochondrion] + 51.2643 Glutamine [cytosol] + 18.4787 Glucose [cytosol] + 50.9964 Malate [mitochondrion] + 70.5431 Asparagine [cytosol] + 116.394 Glutamate [cytosol] + 74.6825 Arginine [cytosol] + 0.69281 2-Deoxythymidine 5-triphosphate [cytosol] + 103.594 Lysine [cytosol] + 47.0292 Tyrosine [cytosol] + 0.57736 Trehalose [cytosol] + 0.68091 2-Deoxyadenosine 5-triphosphate [cytosol] + 16.871 Tryptophan [cytosol] + 33.2443 Histidine [cytosol] + 0.58559 ATP [cytosol] + 779.97 Malonyl-acyl-carrier-protein [chloroplast] → 3125.54 H+, proton [chloroplast] + 779.97 Acyl-carrier protein [chloroplast] Closed in the default model.

Subsystem: biomass reaction